A KEGG organism pathway
Organism: Sedimentibacter sp. MB35-C1 (Prokaryotes > Bacteria > other Bacillota > Sedimentibacter)
Genes are placed on KEGG's reference pathway by orthology. The organism may not use every step.
Only part of this genome's gene assignments is listed here.

## Reactions
* L-Tyrosine <=> 3-(4-Hydroxyphenyl)pyruvate. L-Tyrosine + 2-Oxoglutarate <=> 3-(4-Hydroxyphenyl)pyruvate + L-Glutamate (R00734, EC 2.6.1.9). Catalysed by histidinol-phosphate aminotransferase: hisC (RBQ61_03575).

The pathway described above: Novobiocin biosynthesis - Sedimentibacter sp. MB35-C1
KEGG pathway sedm00401
Class: Metabolism > Biosynthesis of other secondary metabolites
